# Biosynthesis of secondary metabolites - Erwinia persicina (part 1 of 3)
KEGG pathway epe01110
Organism: Erwinia persicina (Prokaryotes > Bacteria > Enterobacteria > Erwinia)
Genes are placed on KEGG's reference pathway by orthology. The organism may not use every step.
Class: Pathway map

## Heme biosynthesis, plants and bacteria, glutamate => heme (module M00121, complete in this genome)
1) L-Glutamate <=> L-Glutamyl-tRNA(Glu). tRNA(Glu) + L-Glutamate + ATP <=> L-Glutamyl-tRNA(Glu) + Diphosphate + AMP (R05578, EC 6.1.1.17). Catalysed by glutamyl-tRNA synthetase: CI789_02075.
2) L-Glutamyl-tRNA(Glu) <=> (S)-4-Amino-5-oxopentanoate. L-Glutamyl-tRNA(Glu) + NADPH + H+ <=> (S)-4-Amino-5-oxopentanoate + tRNA(Glu) + NADP+ (R04109, EC 1.2.1.70). Catalysed by glutamyl-tRNA reductase: CI789_09450.
3) (S)-4-Amino-5-oxopentanoate <=> 5-Aminolevulinate. 5-Aminolevulinate <=> (S)-4-Amino-5-oxopentanoate (R02272, EC 5.4.3.8). Catalysed by glutamate-1-semialdehyde 2,1-aminomutase: hemL (CI789_14520).
4) 5-Aminolevulinate <=> Porphobilinogen. 2 5-Aminolevulinate <=> Porphobilinogen + 2 H2O (R00036, EC 4.2.1.24). Catalysed by porphobilinogen synthase: CI789_06325.
5) Porphobilinogen <=> Hydroxymethylbilane. 4 Porphobilinogen + H2O <=> Hydroxymethylbilane + 4 Ammonia (R00084, EC 2.5.1.61). Catalysed by hydroxymethylbilane synthase: CI789_17640.
6) Hydroxymethylbilane <=> Uroporphyrinogen III. Hydroxymethylbilane <=> Uroporphyrinogen III + H2O (R03165, EC 4.2.1.75). Catalysed by uroporphyrinogen-III synthase: CI789_17645.
7) Uroporphyrinogen III <=> Coproporphyrinogen III. Uroporphyrinogen III <=> Coproporphyrinogen III + 4 CO2 (R03197, EC 4.1.1.37). Catalysed by uroporphyrinogen decarboxylase: CI789_17280.
8) Coproporphyrinogen III <=> Protoporphyrinogen IX. Coproporphyrinogen III + Oxygen <=> Protoporphyrinogen IX + 2 CO2 + 2 H2O (R03220, EC 1.3.3.3). Catalysed by coproporphyrinogen III oxidase: CI789_01915. Alternatively: Coproporphyrinogen III + 2 S-Adenosyl-L-methionine <=> Protoporphyrinogen IX + 2 CO2 + 2 L-Methionine + 2 5'-Deoxyadenosine (R06895, EC 1.3.98.3). Catalysed by oxygen-independent coproporphyrinogen III oxidase: hemN (CI789_18505).
9) Protoporphyrinogen IX <=> Protoporphyrin. Protoporphyrinogen IX + 3 Quinone <=> Protoporphyrin + 3 Hydroquinone (R09489, EC 1.3.5.3). Catalysed by menaquinone-dependent protoporphyrinogen oxidase: CI789_17445.
10) Protoporphyrin <=> Heme. Protoporphyrin + Fe2+ <=> Heme + 2 H+ (R00310, EC 4.98.1.1). Catalysed by protoporphyrin/coproporphyrin ferrochelatase: CI789_13245.

## Valine/isoleucine biosynthesis, pyruvate => valine / 2-oxobutanoate => isoleucine (module M00019, complete in this genome)
1) Pyruvate <=> (S)-2-Acetolactate. (S)-2-Acetolactate + CO2 <=> 2 Pyruvate (R00226, EC 2.2.1.6). Catalysed by acetolactate synthase I/II/III large subunit: CI789_14950, CI789_17825, CI789_18605; acetolactate synthase I/III small subunit: CI789_14945; acetolactate synthase II small subunit: CI789_17820.
2) (S)-2-Acetolactate <=> 3-Hydroxy-3-methyl-2-oxobutanoic acid (R05071, EC 1.1.1.86). Catalysed by ketol-acid reductoisomerase: CI789_17795.
3) 3-Hydroxy-3-methyl-2-oxobutanoic acid <=> (R)-2,3-Dihydroxy-3-methylbutanoate. (R)-2,3-Dihydroxy-3-methylbutanoate + NADP+ <=> 3-Hydroxy-3-methyl-2-oxobutanoic acid + NADPH + H+ (R04440, EC 1.1.1.86). Catalysed by ketol-acid reductoisomerase: CI789_17795.
* Alternative to steps 2-3: (S)-2-Acetolactate => (R)-2,3-Dihydroxy-3-methylbutanoate. (R)-2,3-Dihydroxy-3-methylbutanoate + NADP+ <=> (S)-2-Acetolactate + NADPH + H+ (R04439, EC 1.1.1.86). Catalysed by ketol-acid reductoisomerase: CI789_17795.
4) (R)-2,3-Dihydroxy-3-methylbutanoate <=> 3-Methyl-2-oxobutanoic acid. (R)-2,3-Dihydroxy-3-methylbutanoate <=> 3-Methyl-2-oxobutanoic acid + H2O (R04441, EC 4.2.1.9). Catalysed by dihydroxy-acid dehydratase: CI789_17810.
5) 3-Methyl-2-oxobutanoic acid <=> L-Valine. L-Valine + 2-Oxoglutarate <=> 3-Methyl-2-oxobutanoic acid + L-Glutamate (R01214, EC 2.6.1.42). Catalysed by branched-chain amino acid aminotransferase: CI789_17815.
6) New starting compound: 2-Oxobutanoate <=> (S)-2-Aceto-2-hydroxybutanoate. Pyruvate + 2-Oxobutanoate <=> (S)-2-Aceto-2-hydroxybutanoate + CO2 (R08648, EC 2.2.1.6). Catalysed by acetolactate synthase I/II/III large subunit: CI789_14950, CI789_17825, CI789_18605; acetolactate synthase I/III small subunit: CI789_14945; acetolactate synthase II small subunit: CI789_17820.
7) (S)-2-Aceto-2-hydroxybutanoate <=> (R)-3-Hydroxy-3-methyl-2-oxopentanoate (R05069, EC 1.1.1.86). Catalysed by ketol-acid reductoisomerase: CI789_17795.
8) (R)-3-Hydroxy-3-methyl-2-oxopentanoate <=> (R)-2,3-Dihydroxy-3-methylpentanoate. (R)-2,3-Dihydroxy-3-methylpentanoate + NADP+ <=> (R)-3-Hydroxy-3-methyl-2-oxopentanoate + NADPH + H+ (R05068, EC 1.1.1.86). Catalysed by ketol-acid reductoisomerase: CI789_17795.
9) (R)-2,3-Dihydroxy-3-methylpentanoate <=> (S)-3-Methyl-2-oxopentanoic acid. (R)-2,3-Dihydroxy-3-methylpentanoate <=> (S)-3-Methyl-2-oxopentanoic acid + H2O (R05070, EC 4.2.1.9). Catalysed by dihydroxy-acid dehydratase: CI789_17810.
10) (S)-3-Methyl-2-oxopentanoic acid <=> L-Isoleucine. L-Isoleucine + 2-Oxoglutarate <=> (S)-3-Methyl-2-oxopentanoic acid + L-Glutamate (R02199, EC 2.6.1.42). Catalysed by branched-chain amino acid aminotransferase: CI789_17815.

## Histidine biosynthesis, PRPP => histidine (module M00026, complete in this genome)
1) 5-Phospho-alpha-D-ribose 1-diphosphate <=> 1-(5-Phospho-D-ribosyl)-ATP. 1-(5-Phospho-D-ribosyl)-ATP + Diphosphate <=> ATP + 5-Phospho-alpha-D-ribose 1-diphosphate (R01071, EC 2.4.2.17). Catalysed by ATP phosphoribosyltransferase: CI789_04180.
2) 1-(5-Phospho-D-ribosyl)-ATP <=> Phosphoribosyl-AMP. 1-(5-Phospho-D-ribosyl)-ATP + H2O <=> Phosphoribosyl-AMP + Diphosphate (R04035, EC 3.6.1.31). Catalysed by phosphoribosyl-AMP cyclohydrolase / phosphoribosyl-ATP pyrophosphohydrolase: CI789_04145.
3) Phosphoribosyl-AMP <=> 5-(5-Phospho-D-ribosylaminoformimino)-1-(5-phosphoribosyl)-imidazole-4-carboxamide. Phosphoribosyl-AMP + H2O <=> 5-(5-Phospho-D-ribosylaminoformimino)-1-(5-phosphoribosyl)-imidazole-4-carboxamide (R04037, EC 3.5.4.19). Catalysed by phosphoribosyl-AMP cyclohydrolase / phosphoribosyl-ATP pyrophosphohydrolase: CI789_04145.
4) 5-(5-Phospho-D-ribosylaminoformimino)-1-(5-phosphoribosyl)-imidazole-4-carboxamide <=> N-(5'-Phospho-D-1'-ribulosylformimino)-5-amino-1-(5''-phospho-D-ribosyl)-4-imidazolecarboxamide (R04640, EC 5.3.1.16). Catalysed by phosphoribosylformimino-5-aminoimidazole carboxamide ribotide isomerase: hisA (CI789_04155).
5) N-(5'-Phospho-D-1'-ribulosylformimino)-5-amino-1-(5''-phospho-D-ribosyl)-4-imidazolecarboxamide <=> D-erythro-1-(Imidazol-4-yl)glycerol 3-phosphate. N-(5'-Phospho-D-1'-ribulosylformimino)-5-amino-1-(5''-phospho-D-ribosyl)-4-imidazolecarboxamide + L-Glutamine <=> D-erythro-1-(Imidazol-4-yl)glycerol 3-phosphate + 1-(5'-Phosphoribosyl)-5-amino-4-imidazolecarboxamide + L-Glutamate (R04558, EC 4.3.2.10). Catalysed by imidazole glycerol-phosphate synthase subunit HisF: hisF (CI789_04150); imidazole glycerol-phosphate synthase subunit HisH: hisH (CI789_04160).
6) D-erythro-1-(Imidazol-4-yl)glycerol 3-phosphate <=> 3-(Imidazol-4-yl)-2-oxopropyl phosphate. D-erythro-1-(Imidazol-4-yl)glycerol 3-phosphate <=> 3-(Imidazol-4-yl)-2-oxopropyl phosphate + H2O (R03457, EC 4.2.1.19). Catalysed by imidazoleglycerol-phosphate dehydratase / histidinol-phosphatase: CI789_04165.
7) 3-(Imidazol-4-yl)-2-oxopropyl phosphate <=> L-Histidinol phosphate. L-Histidinol phosphate + 2-Oxoglutarate <=> 3-(Imidazol-4-yl)-2-oxopropyl phosphate + L-Glutamate (R03243, EC 2.6.1.9). Catalysed by histidinol-phosphate aminotransferase: CI789_04170.
8) L-Histidinol phosphate <=> L-Histidinol. L-Histidinol phosphate + H2O <=> L-Histidinol + Orthophosphate (R03013, EC 3.1.3.15). Catalysed by imidazoleglycerol-phosphate dehydratase / histidinol-phosphatase: CI789_04165.
9) L-Histidinol <=> L-Histidinal. L-Histidinol + NAD+ <=> L-Histidinal + NADH + H+ (R03012, EC 1.1.1.23). Catalysed by histidinol dehydrogenase: hisD (CI789_04175).
10) L-Histidinal <=> L-Histidine. L-Histidinal + H2O + NAD+ <=> L-Histidine + NADH + H+ (R01163, EC 1.1.1.23). Catalysed by histidinol dehydrogenase: hisD.

## Riboflavin biosynthesis, plants and bacteria, GTP => riboflavin/FMN/FAD (module M00125, complete in this genome)
1) GTP <=> 2,5-Diamino-6-(5-phospho-D-ribosylamino)pyrimidin-4(3H)-one. GTP + 4 H2O <=> Formate + 2,5-Diamino-6-(5-phospho-D-ribosylamino)pyrimidin-4(3H)-one + 2 Orthophosphate (R00425, EC 3.5.4.25). Catalysed by GTP cyclohydrolase II: ribA (CI789_07375).
2) 2,5-Diamino-6-(5-phospho-D-ribosylamino)pyrimidin-4(3H)-one <=> 5-Amino-6-(5'-phosphoribosylamino)uracil. 2,5-Diamino-6-(5-phospho-D-ribosylamino)pyrimidin-4(3H)-one + H2O <=> 5-Amino-6-(5'-phosphoribosylamino)uracil + Ammonia (R03459, EC 3.5.4.26). Catalysed by diaminohydroxyphosphoribosylaminopyrimidine deaminase / 5-amino-6-(5-phosphoribosylamino)uracil reductase: ribD (CI789_13645).
3) 5-Amino-6-(5'-phosphoribosylamino)uracil <=> 5-Amino-6-(5'-phospho-D-ribitylamino)uracil. 5-Amino-6-(5'-phospho-D-ribitylamino)uracil + NADP+ <=> 5-Amino-6-(5'-phosphoribosylamino)uracil + NADPH + H+ (R03458, EC 1.1.1.193). Catalysed by diaminohydroxyphosphoribosylaminopyrimidine deaminase / 5-amino-6-(5-phosphoribosylamino)uracil reductase: ribD.
4) 5-Amino-6-(5'-phospho-D-ribitylamino)uracil <=> 5-Amino-6-(1-D-ribitylamino)uracil. 5-Amino-6-(5'-phospho-D-ribitylamino)uracil + H2O <=> 5-Amino-6-(1-D-ribitylamino)uracil + Orthophosphate (R07280, EC 3.1.3.104). Catalysed by FMN hydrolase / 5-amino-6-(5-phospho-D-ribitylamino)uracil phosphatase: CI789_17610.
5) New starting compound: D-Ribulose 5-phosphate <=> L-3,4-Dihydroxybutan-2-one 4-phosphate. D-Ribulose 5-phosphate <=> L-3,4-Dihydroxybutan-2-one 4-phosphate + Formate (R07281, EC 4.1.99.12). Catalysed by 3,4-dihydroxy 2-butanone 4-phosphate synthase: ribB (CI789_21725).
6) 5-Amino-6-(1-D-ribitylamino)uracil + L-3,4-Dihydroxybutan-2-one 4-phosphate <=> 6,7-Dimethyl-8-(D-ribityl)lumazine. 5-Amino-6-(1-D-ribitylamino)uracil + L-3,4-Dihydroxybutan-2-one 4-phosphate <=> 6,7-Dimethyl-8-(D-ribityl)lumazine + 2 H2O + Orthophosphate (R04457, EC 2.5.1.78). Catalysed by 6,7-dimethyl-8-ribityllumazine synthase: CI789_13640.
7) 6,7-Dimethyl-8-(D-ribityl)lumazine <=> Riboflavin. 2 6,7-Dimethyl-8-(D-ribityl)lumazine <=> Riboflavin + 5-Amino-6-(1-D-ribitylamino)uracil (R00066, EC 2.5.1.9). Catalysed by riboflavin synthase: CI789_08955.
8) Riboflavin <=> FMN. ATP + Riboflavin <=> ADP + FMN (R00549, EC 2.7.1.26). Catalysed by riboflavin kinase / FMN adenylyltransferase: ribF (CI789_15115).
9) FMN <=> FAD. ATP + FMN <=> Diphosphate + FAD (R00161, EC 2.7.7.2). Catalysed by riboflavin kinase / FMN adenylyltransferase: ribF.

## Menaquinone biosynthesis, chorismate (+ polyprenyl-PP) => menaquinol (module M00116, complete in this genome)
1) Chorismate <=> Isochorismate (R01717, EC 5.4.4.2). Catalysed by isochorismate synthase: CI789_21100; menaquinone-specific isochorismate synthase: CI789_03380.
2) Isochorismate <=> 2-Succinyl-5-enolpyruvyl-6-hydroxy-3-cyclohexene-1-carboxylate. Isochorismate + 2-Oxoglutarate <=> 2-Succinyl-5-enolpyruvyl-6-hydroxy-3-cyclohexene-1-carboxylate + CO2 (R08165, EC 2.2.1.9). Catalysed by 2-succinyl-5-enolpyruvyl-6-hydroxy-3-cyclohexene-1-carboxylate synthase: CI789_03385.
3) 2-Succinyl-5-enolpyruvyl-6-hydroxy-3-cyclohexene-1-carboxylate <=> (1R,6R)-6-Hydroxy-2-succinylcyclohexa-2,4-diene-1-carboxylate. 2-Succinyl-5-enolpyruvyl-6-hydroxy-3-cyclohexene-1-carboxylate <=> (1R,6R)-6-Hydroxy-2-succinylcyclohexa-2,4-diene-1-carboxylate + Pyruvate (R08166, EC 4.2.99.20). Catalysed by 2-succinyl-6-hydroxy-2,4-cyclohexadiene-1-carboxylate synthase: CI789_03390.
4) (1R,6R)-6-Hydroxy-2-succinylcyclohexa-2,4-diene-1-carboxylate <=> 2-Succinylbenzoate. 2-Succinylbenzoate + H2O <=> (1R,6R)-6-Hydroxy-2-succinylcyclohexa-2,4-diene-1-carboxylate (R04031, EC 4.2.1.113). Catalysed by o-succinylbenzoate synthase: CI789_03400.
5) 2-Succinylbenzoate <=> 2-Succinylbenzoyl-CoA. ATP + 2-Succinylbenzoate + CoA <=> AMP + Diphosphate + 2-Succinylbenzoyl-CoA (R04030, EC 6.2.1.26). Catalysed by o-succinylbenzoate---CoA ligase: CI789_03405.
6) 2-Succinylbenzoyl-CoA <=> 1,4-Dihydroxy-2-naphthoyl-CoA. 2-Succinylbenzoyl-CoA <=> 1,4-Dihydroxy-2-naphthoyl-CoA + H2O (R07263, EC 4.1.3.36). Catalysed by naphthoate synthase: CI789_03395.
7) 1,4-Dihydroxy-2-naphthoyl-CoA <=> 1,4-Dihydroxy-2-naphthoate. 1,4-Dihydroxy-2-naphthoyl-CoA + H2O <=> 1,4-Dihydroxy-2-naphthoate + CoA (R07262, EC 3.1.2.28). Catalysed by 1,4-dihydroxy-2-naphthoyl-CoA hydrolase: CI789_09025, CI789_21080.
8) 1,4-Dihydroxy-2-naphthoate + all-trans-Polyprenyl diphosphate <=> Demethylmenaquinol. all-trans-Polyprenyl diphosphate + 1,4-Dihydroxy-2-naphthoate <=> Demethylmenaquinol + Diphosphate + CO2 (R10757, EC 2.5.1.74). Catalysed by 1,4-dihydroxy-2-naphthoate polyprenyltransferase: CI789_18005.
9) Demethylmenaquinol <=> Menaquinol. Demethylmenaquinol + S-Adenosyl-L-methionine <=> Menaquinol + S-Adenosyl-L-homocysteine (R09736, EC 2.1.1.163). Catalysed by demethylmenaquinone methyltransferase / 2-methoxy-6-polyprenyl-1,4-benzoquinol methylase: CI789_17520.

## Ubiquinone biosynthesis, prokaryotes, chorismate (+ polyprenyl-PP) => ubiquinol (module M00117, complete in this genome)
1) Chorismate <=> 4-Hydroxybenzoate. 4-Hydroxybenzoate + Pyruvate <=> Chorismate (R01302, EC 4.1.3.40). Catalysed by chorismate lyase: CI789_17135.
2) 4-Hydroxybenzoate + all-trans-Polyprenyl diphosphate <=> 4-Hydroxy-3-polyprenylbenzoate. all-trans-Polyprenyl diphosphate + 4-Hydroxybenzoate <=> 4-Hydroxy-3-polyprenylbenzoate + Diphosphate (R05000, EC 2.5.1.39). Catalysed by 4-hydroxybenzoate polyprenyltransferase: CI789_17130.
3) 4-Hydroxy-3-polyprenylbenzoate <=> 2-Polyprenylphenol. 2-Polyprenylphenol + CO2 <=> 4-Hydroxy-3-polyprenylbenzoate (R04985, EC 4.1.1.98). Catalysed by 4-hydroxy-3-polyprenylbenzoate decarboxylase: CI789_17480; flavin prenyltransferase: CI789_03210.
4) 2-Polyprenylphenol <=> 2-Polyprenyl-6-hydroxyphenol. 2-Polyprenylphenol + NADPH + H+ + Oxygen <=> 2-Polyprenyl-6-hydroxyphenol + NADP+ + H2O (R08768, EC 1.14.13.240). Catalysed by 2-polyprenylphenol 6-hydroxylase: CI789_00125.
5) 2-Polyprenyl-6-hydroxyphenol <=> 2-Polyprenyl-6-methoxyphenol. 2-Polyprenyl-6-hydroxyphenol + S-Adenosyl-L-methionine <=> 2-Polyprenyl-6-methoxyphenol + S-Adenosyl-L-homocysteine (R08769, EC 2.1.1.222). Catalysed by 2-polyprenyl-6-hydroxyphenyl methylase / 3-demethylubiquinone-9 3-methyltransferase: CI789_03430.
6) 2-Polyprenyl-6-methoxyphenol <=> 2-Methoxy-6-all-trans-polyprenyl-1,4-benzoquinol. 2-Polyprenyl-6-methoxyphenol + Oxygen <=> 2-Methoxy-6-all-trans-polyprenyl-1,4-benzoquinol + H2O (R12658, EC 1.14.13.-). Catalysed by 2-octaprenyl-6-methoxyphenol hydroxylase: CI789_00120.
7) 2-Methoxy-6-all-trans-polyprenyl-1,4-benzoquinol <=> 5-Methoxy-2-methyl-3-(all-trans-polyprenyl)benzene-1,4-diol. S-Adenosyl-L-methionine + 2-Methoxy-6-all-trans-polyprenyl-1,4-benzoquinol <=> S-Adenosyl-L-homocysteine + 5-Methoxy-2-methyl-3-(all-trans-polyprenyl)benzene-1,4-diol (R09737, EC 2.1.1.201). Catalysed by demethylmenaquinone methyltransferase / 2-methoxy-6-polyprenyl-1,4-benzoquinol methylase: CI789_17520.
8) 5-Methoxy-2-methyl-3-(all-trans-polyprenyl)benzene-1,4-diol <=> 3-Demethylubiquinol. 5-Methoxy-2-methyl-3-(all-trans-polyprenyl)benzene-1,4-diol + Reduced acceptor + Oxygen <=> 3-Demethylubiquinol + Acceptor + H2O (R12067, EC 1.14.99.60). Catalysed by 3-demethoxyubiquinol 3-hydroxylase: ubiF (CI789_12545).
9) 3-Demethylubiquinol <=> Ubiquinol. S-Adenosyl-L-methionine + 3-Demethylubiquinol <=> S-Adenosyl-L-homocysteine + Ubiquinol (R12657, EC 2.1.1.64). Catalysed by 2-polyprenyl-6-hydroxyphenyl methylase / 3-demethylubiquinone-9 3-methyltransferase: CI789_03430.

## C5 isoprenoid biosynthesis, non-mevalonate pathway (module M00096, complete in this genome)
1) D-Glyceraldehyde 3-phosphate + Pyruvate <=> 1-Deoxy-D-xylulose 5-phosphate. Pyruvate + D-Glyceraldehyde 3-phosphate <=> 1-Deoxy-D-xylulose 5-phosphate + CO2 (R05636, EC 2.2.1.7). Catalysed by 1-deoxy-D-xylulose-5-phosphate synthase: CI789_13615.
2) 1-Deoxy-D-xylulose 5-phosphate <=> 2-C-Methyl-D-erythritol 4-phosphate. 2-C-Methyl-D-erythritol 4-phosphate + NADP+ <=> 1-Deoxy-D-xylulose 5-phosphate + NADPH + H+ (R05688, EC 1.1.1.267). Catalysed by 1-deoxy-D-xylulose-5-phosphate reductoisomerase: CI789_14440.
3) 2-C-Methyl-D-erythritol 4-phosphate <=> 4-(Cytidine 5'-diphospho)-2-C-methyl-D-erythritol. 2-C-Methyl-D-erythritol 4-phosphate + CTP <=> 4-(Cytidine 5'-diphospho)-2-C-methyl-D-erythritol + Diphosphate (R05633, EC 2.7.7.60). Catalysed by 2-C-methyl-D-erythritol 4-phosphate cytidylyltransferase: CI789_00655.
4) 4-(Cytidine 5'-diphospho)-2-C-methyl-D-erythritol <=> 2-Phospho-4-(cytidine 5'-diphospho)-2-C-methyl-D-erythritol. 4-(Cytidine 5'-diphospho)-2-C-methyl-D-erythritol + ATP <=> 2-Phospho-4-(cytidine 5'-diphospho)-2-C-methyl-D-erythritol + ADP (R05634, EC 2.7.1.148). Catalysed by 4-diphosphocytidyl-2-C-methyl-D-erythritol kinase: CI789_09460.
5) 2-Phospho-4-(cytidine 5'-diphospho)-2-C-methyl-D-erythritol <=> 2-C-Methyl-D-erythritol 2,4-cyclodiphosphate. 2-Phospho-4-(cytidine 5'-diphospho)-2-C-methyl-D-erythritol <=> 2-C-Methyl-D-erythritol 2,4-cyclodiphosphate + CMP (R05637, EC 4.6.1.12). Catalysed by 2-C-methyl-D-erythritol 2,4-cyclodiphosphate synthase: CI789_00660.
6) 2-C-Methyl-D-erythritol 2,4-cyclodiphosphate <=> 1-Hydroxy-2-methyl-2-butenyl 4-diphosphate. 2-C-Methyl-D-erythritol 2,4-cyclodiphosphate + 2 Reduced ferredoxin <=> 1-Hydroxy-2-methyl-2-butenyl 4-diphosphate + H2O + 2 Oxidized ferredoxin (R08689, EC 1.17.7.1). Catalysed by (E)-4-hydroxy-3-methylbut-2-enyl-diphosphate synthase: CI789_01495. Alternatively: 1-Hydroxy-2-methyl-2-butenyl 4-diphosphate + H2O + Oxidized flavodoxin <=> 2-C-Methyl-D-erythritol 2,4-cyclodiphosphate + Reduced flavodoxin (R10859, EC 1.17.7.3). Catalysed by (E)-4-hydroxy-3-methylbut-2-enyl-diphosphate synthase: CI789_01495.
7) 1-Hydroxy-2-methyl-2-butenyl 4-diphosphate <=> Isopentenyl diphosphate. 1-Hydroxy-2-methyl-2-butenyl 4-diphosphate + 2 Reduced ferredoxin + 2 H+ <=> Isopentenyl diphosphate + 2 Oxidized ferredoxin + H2O (R05884, EC 1.17.7.4). Catalysed by 4-hydroxy-3-methylbut-2-en-1-yl diphosphate reductase: CI789_15095.
8) Isopentenyl diphosphate <=> Dimethylallyl diphosphate (R01123, EC 5.3.3.2). Catalysed by isopentenyl-diphosphate Delta-isomerase: CI789_11680.

## Siroheme biosynthesis, glutamyl-tRNA => siroheme (module M00846, complete in this genome)
1) L-Glutamyl-tRNA(Glu) <=> (S)-4-Amino-5-oxopentanoate. Reaction R04109 (CI789_09450), as in step 2 of module M00121.
2) (S)-4-Amino-5-oxopentanoate <=> 5-Aminolevulinate. Reaction R02272 (hemL), as in step 3 of module M00121.
3) 5-Aminolevulinate <=> Porphobilinogen. Reaction R00036 (CI789_06325), as in step 4 of module M00121.
4) Porphobilinogen <=> Hydroxymethylbilane. Reaction R00084 (CI789_17640), as in step 5 of module M00121.
5) Hydroxymethylbilane <=> Uroporphyrinogen III. Reaction R03165 (CI789_17645), as in step 6 of module M00121.
6) Uroporphyrinogen III <=> Precorrin 2. 2 S-Adenosyl-L-methionine + Uroporphyrinogen III <=> 2 S-Adenosyl-L-homocysteine + Precorrin 2 (R03194, EC 2.1.1.107). Catalysed by uroporphyrin-III C-methyltransferase / precorrin-2 dehydrogenase / sirohydrochlorin ferrochelatase: cobA (CI789_00625); uroporphyrin-III C-methyltransferase: cobA (CI789_09325); uroporphyrin-III C-methyltransferase: CI789_17650.
7) Precorrin 2 <=> Sirohydrochlorin. Precorrin 2 + NAD+ <=> Sirohydrochlorin + NADH + H+ (R03947, EC 1.3.1.76). Catalysed by uroporphyrin-III C-methyltransferase / precorrin-2 dehydrogenase / sirohydrochlorin ferrochelatase: cobA.
8) Sirohydrochlorin <=> Siroheme. Siroheme + 2 H+ <=> Fe2+ + Sirohydrochlorin (R02864, EC 4.99.1.4). Catalysed by uroporphyrin-III C-methyltransferase / precorrin-2 dehydrogenase / sirohydrochlorin ferrochelatase: cobA.

## Ubiquinone biosynthesis, O2-independent, prokaryotes, chorismate (+ polyprenyl-PP) => ubiquinol (module M00989, complete in this genome)
1) Chorismate <=> 4-Hydroxybenzoate. Reaction R01302 (CI789_17135), as in step 1 of module M00117.
2) 4-Hydroxybenzoate + all-trans-Polyprenyl diphosphate <=> 4-Hydroxy-3-polyprenylbenzoate. Reaction R05000 (CI789_17130), as in step 2 of module M00117.
3) 4-Hydroxy-3-polyprenylbenzoate <=> 2-Polyprenylphenol. Reaction R04985 (CI789_17480, CI789_03210), as in step 3 of module M00117.
4) 2-Polyprenylphenol <=> 2-Polyprenyl-6-hydroxyphenol. 2-Polyprenylphenol + Prephenate + Acceptor <=> 2-Polyprenyl-6-hydroxyphenol + Phenylpyruvate + CO2 + Reduced acceptor (R13439, EC 1.97.1.15). Catalysed by 2-(all-trans-polyprenyl)phenol 6-hydroxylase (prephenate) UbiU: CI789_21220; 2-(all-trans-polyprenyl)phenol 6-hydroxylase (prephenate) UbiV: CI789_21215.
5) 2-Polyprenyl-6-hydroxyphenol <=> 2-Polyprenyl-6-methoxyphenol. Reaction R08769 (CI789_03430), as in step 5 of module M00117.
6) 2-Polyprenyl-6-methoxyphenol <=> 2-Methoxy-6-all-trans-polyprenyl-1,4-benzoquinol. 2-Polyprenyl-6-methoxyphenol + Prephenate + Acceptor <=> 2-Methoxy-6-all-trans-polyprenyl-1,4-benzoquinol + Phenylpyruvate + CO2 + Reduced acceptor (R13440, EC 1.97.1.15). Catalysed by 2-(all-trans-polyprenyl)phenol 6-hydroxylase (prephenate) UbiU: CI789_21220; 2-(all-trans-polyprenyl)phenol 6-hydroxylase (prephenate) UbiV: CI789_21215.
7) 2-Methoxy-6-all-trans-polyprenyl-1,4-benzoquinol <=> 5-Methoxy-2-methyl-3-(all-trans-polyprenyl)benzene-1,4-diol. Reaction R09737 (CI789_17520), as in step 7 of module M00117.
8) 5-Methoxy-2-methyl-3-(all-trans-polyprenyl)benzene-1,4-diol <=> 3-Demethylubiquinol. 5-Methoxy-2-methyl-3-(all-trans-polyprenyl)benzene-1,4-diol + Prephenate + Acceptor <=> 3-Demethylubiquinol + Phenylpyruvate + CO2 + Reduced acceptor (R13441, EC 1.97.1.15). Catalysed by 2-(all-trans-polyprenyl)phenol 6-hydroxylase (prephenate) UbiU: CI789_21220; 2-(all-trans-polyprenyl)phenol 6-hydroxylase (prephenate) UbiV: CI789_21215.
9) 3-Demethylubiquinol <=> Ubiquinol. Reaction R12657 (CI789_03430), as in step 9 of module M00117.

## Tryptophan biosynthesis, chorismate => tryptophan (module M00023, complete in this genome)
1) Chorismate <=> Anthranilate. Chorismate + Ammonia <=> Anthranilate + Pyruvate + H2O (R00985, EC 4.1.3.27). Catalysed by anthranilate synthase component I: CI789_07290; anthranilate synthase component II: CI789_07285. Alternatively: Chorismate + L-Glutamine <=> Anthranilate + Pyruvate + L-Glutamate (R00986, EC 4.1.3.27). Catalysed by anthranilate synthase component I: CI789_07290; anthranilate synthase component II: CI789_07285.
2) Anthranilate <=> N-(5-Phospho-D-ribosyl)anthranilate. N-(5-Phospho-D-ribosyl)anthranilate + Diphosphate <=> Anthranilate + 5-Phospho-alpha-D-ribose 1-diphosphate (R01073, EC 2.4.2.18). Catalysed by anthranilate phosphoribosyltransferase: trpD (CI789_07280).
3) N-(5-Phospho-D-ribosyl)anthranilate <=> 1-(2-Carboxyphenylamino)-1-deoxy-D-ribulose 5-phosphate (R03509, EC 5.3.1.24). Catalysed by indole-3-glycerol phosphate synthase / phosphoribosylanthranilate isomerase: CI789_07275.
4) 1-(2-Carboxyphenylamino)-1-deoxy-D-ribulose 5-phosphate <=> Indoleglycerol phosphate. 1-(2-Carboxyphenylamino)-1-deoxy-D-ribulose 5-phosphate <=> Indoleglycerol phosphate + CO2 + H2O (R03508, EC 4.1.1.48). Catalysed by indole-3-glycerol phosphate synthase / phosphoribosylanthranilate isomerase: CI789_07275.
5) Indoleglycerol phosphate <=> L-Tryptophan. L-Serine + Indoleglycerol phosphate <=> L-Tryptophan + D-Glyceraldehyde 3-phosphate + H2O (R02722, EC 4.2.1.20). Catalysed by tryptophan synthase alpha chain: CI789_07265; tryptophan synthase beta chain: trpB (CI789_07270).

## Glyoxylate cycle (module M00012, complete in this genome)
1) Acetyl-CoA + Oxaloacetate <=> Citrate. Citrate + CoA <=> Acetyl-CoA + H2O + Oxaloacetate (R00351, EC 2.3.3.1). Catalysed by citrate synthase: CI789_12350.
2) Citrate <=> cis-Aconitate. Citrate <=> cis-Aconitate + H2O (R01325, EC 4.2.1.3). Catalysed by aconitate hydratase: acnA (CI789_07370); aconitate hydratase 2 / 2-methylisocitrate dehydratase: acnB (CI789_14650).
3) cis-Aconitate <=> Isocitrate. Isocitrate <=> cis-Aconitate + H2O (R01900, EC 4.2.1.3). Catalysed by aconitate hydratase: acnA; aconitate hydratase 2 / 2-methylisocitrate dehydratase: acnB.
4) Isocitrate <=> Glyoxylate. Isocitrate <=> Succinate + Glyoxylate (R00479, EC 4.1.3.1). Catalysed by isocitrate/methylisocitrate lyase: CI789_17205.
5) Acetyl-CoA + Glyoxylate <=> (S)-Malate. (S)-Malate + CoA <=> Acetyl-CoA + H2O + Glyoxylate (R00472, EC 2.3.3.9). Catalysed by malate synthase: CI789_17210.
6) (S)-Malate <=> Oxaloacetate. (S)-Malate + NAD+ <=> Oxaloacetate + NADH + H+ (R00342, EC 1.1.1.37). Catalysed by malate dehydrogenase: CI789_20895.

## Threonine biosynthesis, aspartate => homoserine => threonine (module M00018, complete in this genome)
1) L-Aspartate <=> 4-Phospho-L-aspartate. ATP + L-Aspartate <=> ADP + 4-Phospho-L-aspartate (R00480, EC 2.7.2.4). Catalysed by aspartate kinase: CI789_17170; bifunctional aspartokinase / homoserine dehydrogenase 1: CI789_15205; bifunctional aspartokinase / homoserine dehydrogenase 2: metL (CI789_17950).
2) 4-Phospho-L-aspartate <=> L-Aspartate 4-semialdehyde. L-Aspartate 4-semialdehyde + Orthophosphate + NADP+ <=> 4-Phospho-L-aspartate + NADPH + H+ (R02291, EC 1.2.1.11). Catalysed by aspartate-semialdehyde dehydrogenase: CI789_05475, asd (CI789_20075).
3) L-Aspartate 4-semialdehyde <=> L-Homoserine. L-Homoserine + NAD+ <=> L-Aspartate 4-semialdehyde + NADH + H+ (R01773, EC 1.1.1.3). Catalysed by bifunctional aspartokinase / homoserine dehydrogenase 1: CI789_15205; bifunctional aspartokinase / homoserine dehydrogenase 2: metL. Alternatively: L-Homoserine + NADP+ <=> L-Aspartate 4-semialdehyde + NADPH + H+ (R01775, EC 1.1.1.3). Catalysed by bifunctional aspartokinase / homoserine dehydrogenase 1: CI789_15205; bifunctional aspartokinase / homoserine dehydrogenase 2: metL.
4) L-Homoserine <=> O-Phospho-L-homoserine. ATP + L-Homoserine <=> ADP + O-Phospho-L-homoserine (R01771, EC 2.7.1.39). Catalysed by homoserine kinase: CI789_15200.
5) O-Phospho-L-homoserine <=> L-Threonine. O-Phospho-L-homoserine + H2O <=> L-Threonine + Orthophosphate (R01466, EC 4.2.3.1). Catalysed by threonine synthase: CI789_15195.

## Trehalose biosynthesis, D-glucose-1P => trehalose (module M00565, complete in this genome)
1) D-Glucose 1-phosphate <=> ADP-glucose. ATP + D-Glucose 1-phosphate <=> Diphosphate + ADP-glucose (R00948, EC 2.7.7.27). Catalysed by glucose-1-phosphate adenylyltransferase: glgC (CI789_20090).
2) ADP-glucose <=> Amylose. ADP-glucose + Amylose <=> ADP + Amylose (R02421, EC 2.4.1.21). Catalysed by starch synthase: CI789_20095.
3) Amylose <=> Starch (R02110, EC 2.4.1.18). Catalysed by 1,4-alpha-glucan branching enzyme: glgB (CI789_20080).
4) Starch <=> Maltodextrin. Starch + n H2O <=> (n+1) Maltodextrin (R11261, EC 3.2.1.68). Catalysed by isoamylase: glgX (CI789_08065).
5) Maltodextrin <=> 1-alpha-D-[(1->4)-alpha-D-Glucosyl](n-1)-alpha-D-glucopyranoside (R01824, EC 5.4.99.15). Catalysed by (1->4)-alpha-D-glucan 1-alpha-D-glucosylmutase: treY (CI789_08060).
6) 1-alpha-D-[(1->4)-alpha-D-Glucosyl](n-1)-alpha-D-glucopyranoside <=> alpha,alpha-Trehalose. 1-alpha-D-[(1->4)-alpha-D-Glucosyl](n-1)-alpha-D-glucopyranoside + H2O <=> alpha,alpha-Trehalose + Maltodextrin (R11256, EC 3.2.1.141). Catalysed by maltooligosyltrehalose trehalohydrolase: treZ (CI789_08055).

## Pantothenate biosynthesis, valine/L-aspartate => pantothenate (module M00119, complete in this genome)
1) L-Valine <=> 3-Methyl-2-oxobutanoic acid. Reaction R01214 (CI789_17815), as in step 5 of module M00019.
2) 3-Methyl-2-oxobutanoic acid <=> 2-Dehydropantoate. 5,10-Methylenetetrahydrofolate + 3-Methyl-2-oxobutanoic acid + H2O <=> Tetrahydrofolate + 2-Dehydropantoate (R01226, EC 2.1.2.11). Catalysed by 3-methyl-2-oxobutanoate hydroxymethyltransferase: panB (CI789_14585).
3) 2-Dehydropantoate <=> (R)-Pantoate. (R)-Pantoate + NADP+ <=> 2-Dehydropantoate + NADPH + H+ (R02472, EC 1.1.1.169). Catalysed by 2-dehydropantoate 2-reductase: CI789_13590.
4) New starting compound: L-Aspartate <=> beta-Alanine. L-Aspartate <=> beta-Alanine + CO2 (R00489, EC 4.1.1.11). Catalysed by aspartate 1-decarboxylase: panD (CI789_14595).
5) (R)-Pantoate + beta-Alanine <=> Pantothenate. ATP + (R)-Pantoate + beta-Alanine <=> AMP + Diphosphate + Pantothenate (R02473, EC 6.3.2.1). Catalysed by pantoate--beta-alanine ligase: CI789_14590.

## Leucine biosynthesis, 2-oxoisovalerate => 2-oxoisocaproate (module M00432, complete in this genome)
1) 3-Methyl-2-oxobutanoic acid + Acetyl-CoA <=> alpha-Isopropylmalate. alpha-Isopropylmalate + CoA <=> Acetyl-CoA + 3-Methyl-2-oxobutanoic acid + H2O (R01213, EC 2.3.3.13). Catalysed by 2-isopropylmalate synthase: CI789_14955, leuA (CI789_16710).
2) alpha-Isopropylmalate <=> (2R,3S)-3-Isopropylmalate. alpha-Isopropylmalate <=> 2-Isopropylmaleate + H2O (R03968, EC 4.2.1.33). Catalysed by 3-isopropylmalate/(R)-2-methylmalate dehydratase large subunit: leuC (CI789_14965), CI789_16590; 3-isopropylmalate/(R)-2-methylmalate dehydratase small subunit: leuD (CI789_14970). Then: (2R,3S)-3-Isopropylmalate <=> 2-Isopropylmaleate + H2O (R04001, EC 4.2.1.33). Catalysed by 3-isopropylmalate/(R)-2-methylmalate dehydratase large subunit: leuC, CI789_16590; 3-isopropylmalate/(R)-2-methylmalate dehydratase small subunit: leuD.
3) (2R,3S)-3-Isopropylmalate => 4-Methyl-2-oxopentanoate. (2R,3S)-3-Isopropylmalate + NAD+ <=> (2S)-2-Isopropyl-3-oxosuccinate + NADH + H+ (R04426, EC 1.1.1.85). Catalysed by 3-isopropylmalate dehydrogenase: leuB (CI789_14960). Then: 4-Methyl-2-oxopentanoate + CO2 <=> (2S)-2-Isopropyl-3-oxosuccinate (R01652). Non-enzymatic.

## dTDP-L-Rha biosynthesis, Glc-1P => dTDP-L-Rha (module M00793, complete in this genome)
1) D-Glucose 1-phosphate <=> dTDP-glucose. dTTP + D-Glucose 1-phosphate <=> Diphosphate + dTDP-glucose (R02328, EC 2.7.7.24). Catalysed by glucose-1-phosphate thymidylyltransferase: rfbA (CI789_04080), rfbA (CI789_06140).
